A KEGG organism pathway
Organism: Pseudomonas sp. NS1(2017) (Prokaryotes > Bacteria > other Gammaproteobacteria > Pseudomonas)
Derived from the reference map by orthology, which does not show that the pathway is active here.
Only part of this genome's gene assignments is listed here.

Reaction sequence 1:
1) Pimeloyl-[acyl-carrier protein] => 8-Amino-7-oxononanoate. Pimeloyl-[acyl-carrier protein] + L-Alanine <=> 8-Amino-7-oxononanoate + Acyl-carrier protein + CO2 (R10124, EC 2.3.1.47). Catalysed by 8-amino-7-oxononanoate synthase: bioF (CI807_03700).
2) New starting compound: Pimeloyl-CoA => 8-Amino-7-oxononanoate. Pimeloyl-CoA + L-Alanine <=> 8-Amino-7-oxononanoate + CoA + CO2 (R03210, EC 2.3.1.47). Catalysed by 8-amino-7-oxononanoate synthase: bioF.
3) 8-Amino-7-oxononanoate => 7,8-Diaminononanoate. S-Adenosyl-L-methionine + 8-Amino-7-oxononanoate <=> S-Adenosyl-4-methylthio-2-oxobutanoate + 7,8-Diaminononanoate (R03231, EC 2.6.1.62). Catalysed by adenosylmethionine---8-amino-7-oxononanoate aminotransferase: CI807_04300.
4) 7,8-Diaminononanoate => Dethiobiotin. ATP + 7,8-Diaminononanoate + CO2 <=> ADP + Orthophosphate + Dethiobiotin (R03182, EC 6.3.3.3). Catalysed by dethiobiotin synthetase: bioD (CI807_03685).
5) Dethiobiotin => Biotin. Dethiobiotin + Sulfur donor + 2 S-Adenosyl-L-methionine + 2 e- + 2 H+ <=> Biotin + 2 L-Methionine + 2 5'-Deoxyadenosine (R01078, EC 2.8.1.6). Catalysed by biotin synthase: bioB (CI807_03705).

Reaction sequence 2 (genes listed for only part of it):
1) Malonyl-[acyl-carrier protein] => Malonyl-[acp] methyl ester. S-Adenosyl-L-methionine + Malonyl-[acyl-carrier protein] <=> S-Adenosyl-L-homocysteine + Malonyl-[acp] methyl ester (R09543, EC 2.1.1.197). Catalysed by malonyl-CoA O-methyltransferase: bioC (CI807_03690).
2) Malonyl-[acp] methyl ester => 3-Ketoglutaryl-[acp] methyl ester. Malonyl-[acp] methyl ester + Malonyl-[acyl-carrier protein] <=> 3-Ketoglutaryl-[acp] methyl ester + CO2 + Acyl-carrier protein (R10115, EC 2.3.1.179, 2.3.1.41). Catalysed by 3-oxoacyl-[acyl-carrier-protein] synthase I: CI807_08820, CI807_16180; 3-oxoacyl-[acyl-carrier-protein] synthase II: CI807_08805, fabF (CI807_22190), fabF (CI807_29725).
3) 3-Ketoglutaryl-[acp] methyl ester => 3-Hydroxyglutaryl-[acp] methyl ester. 3-Ketoglutaryl-[acp] methyl ester + NADPH + H+ <=> 3-Hydroxyglutaryl-[acp] methyl ester + NADP+ (R10116, EC 1.1.1.100). Catalysed by 3-oxoacyl-[acyl-carrier protein] reductase: CI807_07755, CI807_08810, CI807_09985, CI807_12280, CI807_12285, CI807_16985, CI807_18720, CI807_24050, CI807_25610, CI807_26440, CI807_29440, fabG (CI807_29735).
4) 3-Hydroxyglutaryl-[acp] methyl ester => Enoylglutaryl-[acp] methyl ester. 3-Hydroxyglutaryl-[acp] methyl ester <=> Enoylglutaryl-[acp] methyl ester + H2O (R10117, EC 4.2.1.59). Catalysed by 3-hydroxyacyl-[acyl-carrier-protein] dehydratase: fabZ (CI807_13280).
5) Enoylglutaryl-[acp] methyl ester => Glutaryl-[acp] methyl ester. Reaction R10118.
6) Glutaryl-[acp] methyl ester => 3-Ketopimeloyl-[acp] methyl ester. Glutaryl-[acp] methyl ester + Malonyl-[acyl-carrier protein] <=> 3-Ketopimeloyl-[acp] methyl ester + CO2 + Acyl-carrier protein (R10119, EC 2.3.1.179, 2.3.1.41). Catalysed by 3-oxoacyl-[acyl-carrier-protein] synthase I: CI807_08820, CI807_16180; 3-oxoacyl-[acyl-carrier-protein] synthase II: CI807_08805, fabF.
7) 3-Ketopimeloyl-[acp] methyl ester => 3-Hydroxypimeloyl-[acp] methyl ester. 3-Ketopimeloyl-[acp] methyl ester + NADPH + H+ <=> 3-Hydroxypimeloyl-[acp] methyl ester + NADP+ (R10120, EC 1.1.1.100). Catalysed by 3-oxoacyl-[acyl-carrier protein] reductase: CI807_07755, CI807_08810, CI807_09985, CI807_12280, CI807_12285, CI807_16985, CI807_18720, CI807_24050, CI807_25610, CI807_26440, CI807_29440, fabG.
8) 3-Hydroxypimeloyl-[acp] methyl ester => Enoylpimeloyl-[acp] methyl ester. 3-Hydroxypimeloyl-[acp] methyl ester <=> Enoylpimeloyl-[acp] methyl ester + H2O (R10121, EC 4.2.1.59). Catalysed by 3-hydroxyacyl-[acyl-carrier-protein] dehydratase: fabZ.
9) Enoylpimeloyl-[acp] methyl ester => Pimeloyl-[acyl-carrier protein] methyl ester. Reaction R10122.
10) Pimeloyl-[acyl-carrier protein] methyl ester => Pimeloyl-[acyl-carrier protein]. Pimeloyl-[acyl-carrier protein] methyl ester + H2O <=> Pimeloyl-[acyl-carrier protein] + Methanol (R09725, EC 3.1.1.85). Catalysed by pimeloyl-[acyl-carrier protein] methyl ester esterase: CI807_03695.

Further reactions:
* 8-Amino-7-(carboxyamino)nonanoate => Dethiobiotin. 8-Amino-7-(carboxyamino)nonanoate + ATP <=> Dethiobiotin + ADP + Orthophosphate (R12934, EC 6.3.3.3). Catalysed by dethiobiotin synthetase: bioD.
* Biotin => Biotinyl-5'-AMP. ATP + Biotin <=> Diphosphate + Biotinyl-5'-AMP (R01074, EC 6.3.4.15). Catalysed by BirA family transcriptional regulator, biotin operon repressor / biotin---[acetyl-CoA-carboxylase] ligase: CI807_03185.
* Biotinyl-5'-AMP => Holo-[carboxylase]. Biotinyl-5'-AMP + Apo-[carboxylase] <=> AMP + Holo-[carboxylase] (R05145, EC 6.3.4.15). Catalysed by BirA family transcriptional regulator, biotin operon repressor / biotin---[acetyl-CoA-carboxylase] ligase: CI807_03185.

The pathway described above: Biotin metabolism - Pseudomonas sp. NS1(2017)
KEGG pathway psns00780
Class: Metabolism > Metabolism of cofactors and vitamins

Biotin (vitamin H or vitamin B7) is the essential cofactor of biotin-dependent carboxylases, such as pyruvate carboxylase and acetyl-CoA carboxylase. Mammals cannot synthesize biotin, while in bacteria, fungi, and plants it is synthesized from pimelate thioester through different pathways. In E. coli and many organisms, pimelate thioester is derived from malonyl-ACP. The pathway starts with the methylation to malonyl-ACP methyl ester, followed by the fatty acid chain elongation cycle to form pimeloyl-ACP methyl ester, which is then demethylated to form pimeloyl-ACP. Pimeloyl-ACP is converted to biotin through the final four steps in the biotin bicyclic ring assembly, which are conserved among biotin-producing organisms. In B. subtilis, biotin is derived from pimeloyl-ACP formed by oxidative cleavage of long-chain acyl-ACPs. Some bacteria synthesize biotin from pimeloyl-CoA derived from pimelate. Biotin is covalently attached to biotin-dependent carboxylase by biotin protein ligase, also known as holocarboxylase synthase in mammals, to form an active holocarboxylase. After degradation of the biotinylated carboxylase into biocytin, it is further degraded by biotinidase to release free biotin, which is recycled in holocarboxylase synthesis. Biotin is catabolized by beta-oxidation of the valeric acid side chain or oxidation of sulfur in the heterocyclic ring.

Modules complete in this genome:
* Biotin biosynthesis, pimeloyl-ACP/CoA => biotin (M00123)
